AGORA2 Campylobacter coli 151 9: Fatty acid oxidation
Organism: Campylobacter coli 151 9
3 reactions and 6 genes.

reaction | equation | compartment | EC | gene rule | PMID
ACOATA: Acetyl Coenzyme A Acp Transacylase | acyl carrier protein + Acetyl-CoA ⇌ Acetyl-ACP + CoA | cytosol | 2.3.1.38 | CCO8_RS00575 and (CCO8_RS07190 or CCO8_RS03090) | -
HACLCOAOR: (3S)-3-Hydroxyacyl-CoA:NAD+ oxidoreductase | (S)-3-Hydroxyacyl-CoA + NAD+ ⇌ 3-Oxoacyl-CoA + H+ + NADH | cytosol | - | WP_002792712.1 | -
PCOAAT: Palmitoyl-CoA:retinol O-acyltransferase | O2 + Palmitoyl-CoA (n-C16:0CoA) + All-trans-Retinol → Retinyl Palmitate + CoA + H2O | cytosol | - | WP_002781593.1 or CCO8_RS05370 | -